One subsystem of Model Exported from COBRA Toolbox (emilpaulitz/PCM), a genome-scale metabolic model of an organism or community that the file does not name: 14 reactions and 9 genes.

reaction | equation | compartment | EC | gene rule | PMID
ATP:L-aspartate 4-phosphotransferase | Adenosine 5-triphosphate + Aspartate + 69.165 prot_G00362 => Adenosine 5-diphosphate + Aspartyl-4-phosphate | chloroplast | 2.7.2.4 | ATTanz_1_1G37820 | -
L-Aspartate-4-semialdehyde:NADP+ oxidoreductase (phosphorylating) (reversible) | NADPH + H+, proton + Aspartyl-4-phosphate + 0.447034 prot_standard => NADP+ + Orthophosphate + Aspartate 4-semialdehyde | chloroplast | 1.2.1.11 | - | -
Tetrahydrodipicolinate synthase | Pyruvate + Aspartate 4-semialdehyde + 0.020126 prot_G00491 => H2O, water + H+, proton + (2S,4S)-4-Hydroxy-2,3,4,5-tetrahydrodipicolinate | chloroplast | 4.3.3.7 | ATTanz_1_2G44640 | -
DAP aminotransferase | H2O, water + Glutamate + H+, proton + 2,3,4,5-Tetrahydrodipicolinate + 0.614898 prot_G01003 => alpha-Ketoglutarate, 2-Oxoglutarate + Diaminopimelate | chloroplast | 2.6.1.83 | ATTanz_1_4G40790 | -
LL-2,6-diaminoheptanedioate:2-oxoglutarate aminotransferase | alpha-Ketoglutarate, 2-Oxoglutarate + Diaminopimelate + 0.614898 prot_G01003 => H2O, water + Glutamate + H+, proton + 2,3,4,5-Tetrahydrodipicolinate | chloroplast | 2.6.1.83 | ATTanz_1_4G40790 | -
LL-2,6-diaminoheptanedioate:2-oxoglutarate aminotransferase (reversible) | H2O, water + Glutamate + H+, proton + 2,3,4,5-Tetrahydrodipicolinate + 0.614898 prot_G01003 => alpha-Ketoglutarate, 2-Oxoglutarate + Diaminopimelate | chloroplast | 2.6.1.83 | ATTanz_1_4G40790 | -
LL-2,6-Diaminoheptanedioate 2-epimerase | Diaminopimelate + 0.070395 prot_G00876 => meso-Diaminopimelate | chloroplast | 5.1.1.7 | ATTanz_1_3G49290 | -
DAP decarboxylase | H+, proton + meso-Diaminopimelate + 0.795225 prot_G00671 => CO2, carbon dioxide + Lysine | chloroplast | 4.1.1.20 | ATTanz_1_3G23420 | -
DAP decarboxylase | H+, proton + meso-Diaminopimelate + 0.804402 prot_G01467 => CO2, carbon dioxide + Lysine | chloroplast | 4.1.1.20 | ATTanz_1_5G20020 | -
LL-2,6-Diaminoheptanedioate 2-epimerase (reversible) | meso-Diaminopimelate + 0.070395 prot_G00876 => Diaminopimelate | chloroplast | 5.1.1.7 | ATTanz_1_3G49290 | -
L-Aspartate-4-semialdehyde:NADP+ oxidoreductase (phosphorylating) | NADP+ + Orthophosphate + Aspartate 4-semialdehyde + 0.447034 prot_standard => NADPH + H+, proton + Aspartyl-4-phosphate | chloroplast | 1.2.1.11 | - | -
ATP:L-aspartate 4-phosphotransferase | Adenosine 5-triphosphate + Aspartate + 42.631 prot_G00842 => Adenosine 5-diphosphate + Aspartyl-4-phosphate | chloroplast | 2.7.2.4 | ATTanz_1_3G11080 | -
ATP:L-aspartate 4-phosphotransferase | Adenosine 5-triphosphate + Aspartate + 69.8065 prot_G00982 => Adenosine 5-diphosphate + Aspartyl-4-phosphate | chloroplast | 2.7.2.4 | ATTanz_1_4G27060 | -
ATP:L-aspartate 4-phosphotransferase | Adenosine 5-triphosphate + Aspartate + 43.3834 prot_G01564 => Adenosine 5-diphosphate + Aspartyl-4-phosphate | chloroplast | 2.7.2.4 | ATTanz_1_5G21050 | -

Genes: ATTanz_1_4G40790, ATTanz_1_3G23420, ATTanz_1_5G20020, ATTanz_1_2G44640, ATTanz_1_1G37820, ATTanz_1_3G11080, ATTanz_1_4G27060, ATTanz_1_5G21050, ATTanz_1_3G49290

Subsystem: MetaCyc:L-lysine biosynthesis VI